AOryzifermentans (Anna-cell/mimeco): norspermidine biosynthesis
Organism: an organism or community that the file does not name
3 reactions and 3 genes.

1. ATP:L-aspartate 4-phosphotransferase, EC 2.7.2.4
   ATP + L-Aspartate <=> ADP + 4-Phospho-L-aspartate  (cytosol)
   Genes: WP_035351732.1

2. L-Aspartate-4-semialdehyde:NADP+ oxidoreductase (phosphorylating), EC 1.2.1.11
   Phosphate + NADP + L-Aspartate4-semialdehyde <=> H+ + NADPH + 4-Phospho-L-aspartate  (cytosol)
   Genes: WP_089178332.1

3. L-2,4-diaminobutyrate:2-oxoglutarate 4-aminotransferase, EC 2.6.1.76
   L-Glutamate + L-Aspartate4-semialdehyde <=> 2-Oxoglutarate + L-2,4-Diaminobutyrate  (cytosol)
   Genes: WP_089179759.1

Genes: WP_035351732.1, WP_089178332.1, WP_089179759.1